Cardiolipin Biosynthesis CL(22:6(4Z,7Z,10Z,13Z,16Z,19Z)/14:0/20:2(11Z,14Z)/16:1(9Z)) (SMP0230037)

Organism: Homo sapiens
Category: Metabolite Pathway / Metabolic

Summary
Cardiolipin (CL) is an important component of the inner mitochondrial membrane where it constitutes about 20% of the total lipid composition. It is essential for the optimal function of numerous enzymes that are involved in mitochondrial energy metabolism (Wikipedia). Cardiolipin biosynthesis occurs mainly in the mitochondria, but there also exists an alternative synthesis route for CDP-diacylglycerol that takes place in the endoplasmic reticulum. This second route may supplement this pathway. All membrane-localized enzymes are coloured dark green in the image. First, dihydroxyacetone phosphate (or glycerone phosphate) from glycolysis is used by the cytosolic enzyme glycerol-3-phosphate dehydrogenase [NAD(+)] to synthesize sn-glycerol 3-phosphate. Second, the mitochondrial outer membrane enzyme glycerol-3-phosphate acyltransferase esterifies an acyl-group to the sn-1 position of sn-glycerol 3-phosphate to form 1-acyl-sn-glycerol 3-phosphate (lysophosphatidic acid or LPA). Third, the enzyme 1-acyl-sn-glycerol-3-phosphate acyltransferase converts LPA into phosphatidic acid (PA or 1,2-diacyl-sn-glycerol 3-phosphate) by esterifying an acyl-group to the sn-2 position of the glycerol backbone. PA is then transferred to the inner mitochondrial membrane to continue cardiolipin synthesis. Fourth, magnesium-dependent phosphatidate cytidylyltransferase catalyzes the conversion of PA into CDP-diacylglycerol. Fifth, CDP-diacylglycerol--glycerol-3-phosphate 3-phosphatidyltransferase synthesizes phosphatidylglycerophosphate (PGP). Sixth, phosphatidylglycerophosphatase and protein-tyrosine phosphatase dephosphorylates PGP to form phosphatidylglycerol (PG). Last, cardiolipin synthase catalyzes the synthesis of cardiolipin by transferring a phosphatidyl group from a second CDP-diacylglycerol to PG. It requires a divalent metal cation cofactor.

References
PMID 16678169, PMID 21173190, PMID 22409430, PMID 18238778, PMID 16460752, PMID 24549054, PMID 7772607, PMID 14702039, PMID 17974005